odd iso-branched-chain fatty acid biosynthesis in an organism or community that the file does not name
Subsystem of BC (cumbof/muODE), a genome-scale metabolic model of an organism or community that the file does not name. It holds 90 reactions and 14 genes.

reaction | equation | compartment | EC | gene rule | PMID
L-Leucine:2-oxoglutarate aminotransferase | 2-Oxoglutarate + L-Leucine ⇌ L-Glutamate + 4MOP | cytosol | 2.6.1.42 | CP022412_2_1210 | -
L-Valine:2-oxoglutarate aminotransferase | 2-Oxoglutarate + L-Valine ⇌ L-Glutamate + 3-Methyl-2-oxobutanoate | cytosol | 2.6.1.42 | CP022412_2_1210 | -
L-Isoleucine:2-oxoglutarate aminotransferase | 2-Oxoglutarate + L-Isoleucine ⇌ L-Glutamate + 3MOP | cytosol | 2.6.1.42 | CP022412_2_1210 | -
(S)-3-methyl-2-oxopentanoate:NAD+ 2-oxidoreductase (CoA-methylbutanoylating) | NAD + CoA + 3MOP → CO2 + NADH + 2-Methylbutyryl-CoA | cytosol | 1.2.1.25 | CP022412_2_2004 or CP022412_2_2005 | -
3-methyl-2-oxobutanoate:NAD+ oxidoreductase (CoA-mehtylpropanoylating) | NAD + CoA + 3-Methyl-2-oxobutanoate → CO2 + NADH + Isobutyryl-CoA | cytosol | 1.2.1.25 | CP022412_2_2004 or CP022412_2_2005 | -
4-methyl-2-oxopentanoate:NAD+ oxidoreductase (CoA-mehtylpropanoylating) | NAD + CoA + 4MOP → CO2 + NADH + Isovaleryl-CoA | cytosol | 1.2.1.25 | CP022412_2_2004 or CP022412_2_2005 | -
Dodecanoyl-[acyl-carrier protein]:malonyl-CoA C-acyltransferase(decarboxylating, oxoacyl- and enoyl-reducing) | H+ + NADH + (2E)-Dodecenoyl-[acp] → NAD + Dodecanoyl-ACP | cytosol | 2.3.1.85, 2.3.1.86 | CP022412_2_1114 or CP022412_2_3154 or CP022412_2_421 or CP022412_2_980 | -
dodecanoyl-[acyl-carrier-protein]:malonyl-[acyl-carrier-protein] C-acyltransferase (decarboxylating) | H+ + Dodecanoyl-ACP + Malonyl-acyl-carrierprotein- → CO2 + 3-oxotetradecanoyl-acp + ACP | cytosol | 2.3.1.85, 2.3.1.86 | CP022412_2_1114 or CP022412_2_1161 or CP022412_2_2322 or CP022412_2_421 or CP022412_2_848 or CP022412_2_980 | -
(3R)-3-Hydroxytetradecanoyl-[acyl-carrier-protein]:NADP+ oxidoreductase | NADP + HMA ⇌ H+ + NADPH + 3-oxotetradecanoyl-acp | cytosol | 2.3.1.85, 2.3.1.86 | CP022412_2_1114 or CP022412_2_1131 or CP022412_2_421 or CP022412_2_980 | -
Dodecanoyl-[acyl-carrier-protein] hydrolase | H2O + Dodecanoyl-ACP → H+ + ACP + ddca | cytosol | 3.1.2.21 | CP022412_2_2307 or CP022412_2_234 | -
(3R)-3-Hydroxybutanoyl-[acyl-carrier-protein] hydro-lyase | (R)-3-Hydroxybutanoyl-[acyl-carrier protein] → H2O + But-2-enoyl-[acyl-carrier protein] | cytosol | 4.2.1.59 | CP022412_2_1436 | -
Butyryl-[acyl-carrier protein]:malonyl-CoA C-acyltransferase(decarboxylating, oxoacyl- and enoyl-reducing) | H+ + NADH + But-2-enoyl-[acyl-carrier protein] → NAD + Butyryl-ACP | cytosol | 2.3.1.85, 2.3.1.86 | CP022412_2_1114 or CP022412_2_3154 or CP022412_2_421 or CP022412_2_980 | -
butyryl-[acyl-carrier protein]:malonyl-[acyl-carrier-protein] C-acyltransferase (decarboxylating) | H+ + Butyryl-ACP + Malonyl-acyl-carrierprotein- → CO2 + 3-Oxohexanoyl-[acp] + ACP | cytosol | 2.3.1.85, 2.3.1.86 | CP022412_2_1114 or CP022412_2_1161 or CP022412_2_2322 or CP022412_2_421 or CP022412_2_848 or CP022412_2_980 | -
(3R)-3-Hydroxyhexanoyl-[acyl-carrier-protein]:NADP+ oxidoreductase | NADP + D-3-Hydroxyhexanoyl-[acp] ⇌ H+ + NADPH + 3-Oxohexanoyl-[acp] | cytosol | 2.3.1.85, 2.3.1.86 | CP022412_2_1114 or CP022412_2_1131 or CP022412_2_421 or CP022412_2_980 | -
Butyryl-[acyl-carrier protein]:malonyl-CoA C-acyltransferase(decarboxylating, oxoacyl- and enoyl-reducing and thioester-hydrolysing) | H+ + NADPH + But-2-enoyl-[acyl-carrier protein] → NADP + Butyryl-ACP | cytosol | 1.3.1.10, 1.3.1.104, 1.3.1.39 | CP022412_2_3154 | -
3-hydroxyacyl-[acyl-carrier-protein] dehydratase (n-C4:0) | (R)-3-Hydroxyacyl-[acyl-carrier protein] ⇌ H2O + But-2-enoyl-[acyl-carrier protein] | cytosol | 4.2.1.59 | CP022412_2_1436 | -
(3R)-3-Hydroxybutanoyl-[acyl-carrier-protein] hydro-lyase | D-3-Hydroxyhexanoyl-[acp] ⇌ H2O + (2E)-Hexenoyl-[acp] | cytosol | 2.3.1.85, 2.3.1.86 | CP022412_2_1114 or CP022412_2_1436 or CP022412_2_421 or CP022412_2_980 | -
Hexanoyl-[acyl-carrier protein]:malonyl-CoA C-acyltransferase(decarboxylating, oxoacyl- and enoyl-reducing) | H+ + NADH + (2E)-Hexenoyl-[acp] → NAD + Hexanoyl-ACP | cytosol | 2.3.1.85, 2.3.1.86 | CP022412_2_1114 or CP022412_2_3154 or CP022412_2_421 or CP022412_2_980 | -
hexanoyl-[acyl-carrier protein]:malonyl-[acyl-carrier-protein] C-acyltransferase (decarboxylating) | H+ + Hexanoyl-ACP + Malonyl-acyl-carrierprotein- → CO2 + 3-oxooctanoyl-acp + ACP | cytosol | 2.3.1.85, 2.3.1.86 | CP022412_2_1114 or CP022412_2_1161 or CP022412_2_2322 or CP022412_2_421 or CP022412_2_848 or CP022412_2_980 | -
(3R)-3-Hydroxyoctanoyl-[acyl-carrier-protein]:NADP+ oxidoreductase | NADP + (R)-3-Hydroxyoctanoyl-[acyl-carrier protein] ⇌ H+ + NADPH + 3-oxooctanoyl-acp | cytosol | 2.3.1.85, 2.3.1.86 | CP022412_2_1114 or CP022412_2_1131 or CP022412_2_421 or CP022412_2_980 | -
Hexanoyl-[acyl-carrier protein]:oxoacyl- and enoyl-reducing and thioester-hydrolysing) | H+ + NADPH + (2E)-Hexenoyl-[acp] → NADP + Hexanoyl-ACP | cytosol | 2.3.1.85, 2.3.1.86 | CP022412_2_1114 or CP022412_2_3154 or CP022412_2_421 or CP022412_2_980 | -
(3R)-3-Hydroxypalmitoyl-[acyl-carrier-protein] hydro-lyase | R-3-hydroxypalmitoyl-acyl-carrierprotein- ⇌ H2O + (2E)-Hexadecenoyl-[acp] | cytosol | 2.3.1.85, 2.3.1.86 | CP022412_2_1114 or CP022412_2_1436 or CP022412_2_421 or CP022412_2_980 | -
Hexadecanoyl-[acyl-carrier protein]:malonyl-CoA C-acyltransferase(decarboxylating, oxoacyl- and enoyl-reducing) | H+ + NADH + (2E)-Hexadecenoyl-[acp] → NAD + hexadecanoyl-acp | cytosol | 2.3.1.85, 2.3.1.86 | CP022412_2_1114 or CP022412_2_3154 or CP022412_2_421 or CP022412_2_980 | -
Hexadecanoyl-[acyl-carrier protein:malonyl-CoA C-acyltransferase(decarboxylating, oxoacyl- and enoyl-reducing and thioester-hydrolysing) | H+ + NADPH + (2E)-Hexadecenoyl-[acp] → NADP + hexadecanoyl-acp | cytosol | 2.3.1.85, 2.3.1.86 | CP022412_2_1114 or CP022412_2_3154 or CP022412_2_421 or CP022412_2_980 | -
trans hexadecenoyl-[acp] reductase | H+ + NADH + (2E)-Hexadecenoyl-[acp] → NAD + Palmitoyl-ACP | cytosol | 1.3.1.9 | CP022412_2_3154 | -
trans hexadecenoyl-[acp] reductase (NADPH, B-specific) | H+ + NADPH + (2E)-Hexadecenoyl-[acp] ⇌ NADP + Palmitoyl-ACP | cytosol | 1.3.1.10, 1.3.1.104, 1.3.1.39 | CP022412_2_3154 | -
(3R)-3-Hydroxybutanoyl-[acyl-carrier-protein] hydro-lyase | (R)-3-Hydroxyoctanoyl-[acyl-carrier protein] → H2O + (2E)-Octenoyl-[acp] | cytosol | 2.3.1.85, 2.3.1.86 | CP022412_2_1114 or CP022412_2_1436 or CP022412_2_421 or CP022412_2_980 | -
Octanoyl-[acyl-carrier protein]:malonyl-CoA C-acyltransferase(decarboxylating, oxoacyl- and enoyl-reducing) | H+ + NADH + (2E)-Octenoyl-[acp] → NAD + Octanoyl-ACP | cytosol | 2.3.1.85, 2.3.1.86 | CP022412_2_1114 or CP022412_2_3154 or CP022412_2_421 or CP022412_2_980 | -
Octanoyl-[acyl-carrier protein]:malonyl-[acyl-carrier-protein] C-acyltransferase (decarboxylating) | H+ + Octanoyl-ACP + Malonyl-acyl-carrierprotein- → CO2 + 3-oxodecanoyl-acp + ACP | cytosol | 2.3.1.85, 2.3.1.86 | CP022412_2_1114 or CP022412_2_1161 or CP022412_2_2322 or CP022412_2_421 or CP022412_2_848 or CP022412_2_980 | -
(3R)-3-Hydroxydecanoyl-[acyl-carrier-protein]:NADP+ oxidoreductase | H+ + NADPH + 3-oxodecanoyl-acp → NADP + (R)-3-Hydroxydecanoyl-[acyl-carrier protein] | cytosol | 2.3.1.85, 2.3.1.86 | CP022412_2_1114 or CP022412_2_1131 or CP022412_2_421 or CP022412_2_980 | -
(3R)-3-Hydroxybutanoyl-[acyl-carrier-protein] hydro-lyase | (R)-3-Hydroxydecanoyl-[acyl-carrier protein] ⇌ H2O + (2E)-Decenoyl-[acp] | cytosol | 2.3.1.85, 2.3.1.86 | CP022412_2_1114 or CP022412_2_1436 or CP022412_2_421 or CP022412_2_980 | -
Decanoyl-[acyl-carrier protein]:malonyl-CoA C-acyltransferase(decarboxylating, oxoacyl- and enoyl-reducing) | H+ + NADH + (2E)-Decenoyl-[acp] → NAD + Decanoyl-ACP | cytosol | 2.3.1.85, 2.3.1.86 | CP022412_2_1114 or CP022412_2_3154 or CP022412_2_421 or CP022412_2_980 | -
Decanoyl-[acyl-carrier protein]:malonyl-[acyl-carrier-protein] C-acyltransferase (decarboxylating) | H+ + Decanoyl-ACP + Malonyl-acyl-carrierprotein- → CO2 + 3-oxododecanoyl-acp + ACP | cytosol | 2.3.1.85, 2.3.1.86 | CP022412_2_1114 or CP022412_2_1161 or CP022412_2_2322 or CP022412_2_421 or CP022412_2_848 or CP022412_2_980 | -
(3R)-3-Hydroxydodecanoyl-[acyl-carrier-protein]:NADP+ oxidoreductase | NADP + D-3-Hydroxydodecanoyl-[acp] ⇌ H+ + NADPH + 3-oxododecanoyl-acp | cytosol | 2.3.1.85, 2.3.1.86 | CP022412_2_1114 or CP022412_2_1131 or CP022412_2_421 or CP022412_2_980 | -
fatty-acyl-ACP hydrolase | H2O + Decanoyl-ACP → H+ + ACP + Decanoate | cytosol | 3.1.2.14 | - | -
Decanoyl-[acyl-carrier protein]:malonyl-CoA C-acyltransferase(decarboxylating, oxoacyl- and enoyl-reducing and thioester-hydrolysing) | H+ + NADPH + (2E)-Decenoyl-[acp] → NADP + Decanoyl-ACP | cytosol | 2.3.1.85, 2.3.1.86 | CP022412_2_1114 or CP022412_2_3154 or CP022412_2_421 or CP022412_2_980 | -
fatty-acyl-ACP hydrolase | H2O + Octanoyl-ACP → H+ + ACP + octanoate | cytosol | 3.1.2.14 | - | -
Octanoyl-[acyl-carrier protein]:malonyl-CoA C-acyltransferase(decarboxylating, oxoacyl- and enoyl-reducing and thioester-hydrolysing) | H+ + NADPH + (2E)-Octenoyl-[acp] → NADP + Octanoyl-ACP | cytosol | 2.3.1.85, 2.3.1.86 | CP022412_2_1114 or CP022412_2_3154 or CP022412_2_421 or CP022412_2_980 | -
(3R)-3-Hydroxypalmitoyl-[acyl-carrier-protein] hydro-lyase | HMA ⇌ H2O + (2E)-Tetradecenoyl-[acp] | cytosol | 2.3.1.85, 2.3.1.86 | CP022412_2_1114 or CP022412_2_1436 or CP022412_2_421 or CP022412_2_980 | -
Tetradecanoyl-[acyl-carrier protein]:malonyl-CoA C-acyltransferase(decarboxylating, oxoacyl- and enoyl-reducing) | H+ + NADH + (2E)-Tetradecenoyl-[acp] → NAD + Myristoyl-ACP | cytosol | 2.3.1.85, 2.3.1.86 | CP022412_2_1114 or CP022412_2_3154 or CP022412_2_421 or CP022412_2_980 | -
Tetradecanoyl-[acyl-carrier protein]:malonyl-[acyl-carrier-protein] C-acyltransferase (decarboxylating) | H+ + Myristoyl-ACP + Malonyl-acyl-carrierprotein- → CO2 + 3-oxohexadecanoyl-acp + ACP | cytosol | 2.3.1.85, 2.3.1.86 | CP022412_2_1114 or CP022412_2_1161 or CP022412_2_2322 or CP022412_2_421 or CP022412_2_848 or CP022412_2_980 | -
(3R)-3-Hydroxypalmitoyl-[acyl-carrier-protein]:NADP+ oxidoreductase | NADP + R-3-hydroxypalmitoyl-acyl-carrierprotein- ⇌ H+ + NADPH + 3-oxohexadecanoyl-acp | cytosol | 2.3.1.85, 2.3.1.86 | CP022412_2_1114 or CP022412_2_1131 or CP022412_2_421 or CP022412_2_980 | -
fatty-acyl-ACP hydrolase | H2O + Myristoyl-ACP → H+ + ACP + Myristic acid | cytosol | 3.1.2.14 | - | -
Tetradecanoyl-[acyl-carrier protein]:malonyl-CoA C-acyltransferase(decarboxylating, oxoacyl- and enoyl-reducing and thioester-hydrolysing) | H+ + NADPH + (2E)-Tetradecenoyl-[acp] → NADP + Myristoyl-ACP | cytosol | 2.3.1.85, 2.3.1.86 | CP022412_2_1114 or CP022412_2_3154 or CP022412_2_421 or CP022412_2_980 | -
(3R)-3-Hydroxybutanoyl-[acyl-carrier protein]:NADP+ oxidoreductase | NADP + (R)-3-Hydroxybutanoyl-[acyl-carrier protein] ⇌ H+ + NADPH + Acetoacetyl-ACP | cytosol | 2.3.1.85, 2.3.1.86 | CP022412_2_1114 or CP022412_2_1131 or CP022412_2_421 or CP022412_2_980 | -
Acyl-[acyl-carrier-protein]:malonyl-[acyl-carrier-protein] C-acyltransferase (decarboxylating) | H+ + Malonyl-acyl-carrierprotein- + Acetyl-ACP → CO2 + Acetoacetyl-ACP + ACP | cytosol | 2.3.1.85, 2.3.1.86 | CP022412_2_1114 or CP022412_2_1161 or CP022412_2_2322 or CP022412_2_421 or CP022412_2_848 or CP022412_2_980 | -
Dodecanoyl-[acyl-carrier protein]: malonyl-CoA C-acyltransferase(decarboxylating, oxoacyl- and enoyl-reducing and thioester-hydrolysing) | H+ + NADPH + (2E)-Dodecenoyl-[acp] → NADP + Dodecanoyl-ACP | cytosol | 2.3.1.85, 2.3.1.86 | CP022412_2_1114 or CP022412_2_3154 or CP022412_2_421 or CP022412_2_980 | -
4-methyl-3-oxo-hexanoyl-ACP:NADP+ oxidoreductase | H+ + NADPH + 4-methyl-3-oxo-hexanoyl-ACP ⇌ NADP + 4-methyl-3-hydroxy-hexanoyl-ACP | cytosol | 1.1.1.100 | CP022412_2_1131 | -
6-methyl-3-oxo-octanoyl-ACP:NADP+ oxidoreductase | H+ + NADPH + 6-methyl-3-oxo-octanoyl-ACP ⇌ NADP + 6-methyl-3-hydroxy-octanoyl-ACP | cytosol | 1.1.1.100 | CP022412_2_1131 | -
8-methyl-3-oxo-decanoyl-ACP:NADP+ oxidoreductase | H+ + NADPH + 8-methyl-3-oxo-decanoyl-ACP ⇌ NADP + 8-methyl-3-hydroxy-decanoyl-ACP | cytosol | 1.1.1.100 | CP022412_2_1131 | -
10-methyl-3-oxo-dodecanoyl-ACP:NADP+ oxidoreductase | H+ + NADPH + 10-methyl-3-oxo-dodecanoyl-ACP ⇌ NADP + 10-methyl-3-hydroxy-dodecanoyl-ACP | cytosol | 1.1.1.100 | CP022412_2_1131 | -
12-methyl-3-oxo-tetra-decanoyl-ACP:NADP+ oxidoreductase | H+ + NADPH + 12-methyl-3-oxo-tetra-decanoyl-ACP ⇌ NADP + 12-methyl-3-hydroxy-tetra-decanoyl-ACP | cytosol | 1.1.1.100 | CP022412_2_1131 | -
14-methyl-3-oxo-hexa-decanoyl-ACP:NADP+ oxidoreductase | H+ + NADPH + 14-methyl-3-oxo-hexa-decanoyl-ACP ⇌ NADP + 14-methyl-3-hydroxy-hexa-decanoyl-ACP | cytosol | 1.1.1.100 | CP022412_2_1131 | -
5-methyl-3-oxo-hexanoyl-ACP:NADP+ oxidoreductase | H+ + NADPH + 5-methyl-3-oxo-hexanoyl-ACP ⇌ NADP + 5-methyl-3-hydroxy-hexanoyl-ACP | cytosol | 1.1.1.100 | CP022412_2_1131 | -
7-methyl-3-oxo-octanoyl-ACP:NADP+ oxidoreductase | H+ + NADPH + 7-methyl-3-oxo-octanoyl-ACP ⇌ NADP + 7-methyl-3-hydroxy-octanoyl-ACP | cytosol | 1.1.1.100 | CP022412_2_1131 | -
9-methyl-3-oxo-decanoyl-ACP:NADP+ oxidoreductase | H+ + NADPH + 9-methyl-3-oxo-decanoyl-ACP ⇌ NADP + 9-methyl-3-hydroxy-decanoyl-ACP | cytosol | 1.1.1.100 | CP022412_2_1131 | -
11-methyl-3-oxo-dodecanoyl-ACP:NADP+ oxidoreductase | H+ + NADPH + 11-methyl-3-oxo-dodecanoyl-ACP ⇌ NADP + 11-methyl-3-hydroxy-dodecanoyl-ACP | cytosol | 1.1.1.100 | CP022412_2_1131 | -
13-methyl-3-oxo-tetra-decanoyl-ACP:NADP+ oxidoreductase | H+ + NADPH + 13-methyl-3-oxo-tetra-decanoyl-ACP ⇌ NADP + 13-methyl-3-hydroxy-tetra-decanoyl-ACP | cytosol | 1.1.1.100 | CP022412_2_1131 | -
15-methyl-3-oxo-hexa-decanoyl-ACP:NADP+ oxidoreductase | H+ + NADPH + 15-methyl-3-oxo-hexa-decanoyl-ACP ⇌ NADP + 15-methyl-3-hydroxy-hexa-decanoyl-ACP | cytosol | 1.1.1.100 | CP022412_2_1131 | -
4-methyl-3-oxo-pentanoyl-ACP:NADP+ oxidoreductase | H+ + NADPH + 4-methyl-3-oxo-pentanoyl-ACP ⇌ NADP + 4-methyl-3-hydroxy-pentanoyl-ACP | cytosol | 1.1.1.100 | CP022412_2_1131 | -
6-methyl-3-oxo-heptanoyl-ACP:NADP+ oxidoreductase | H+ + NADPH + 6-methyl-3-oxo-heptanoyl-ACP ⇌ NADP + 6-methyl-3-hydroxy-heptanoyl-ACP | cytosol | 1.1.1.100 | CP022412_2_1131 | -
8-methyl-3-oxo-nonanoyl-ACP:NADP+ oxidoreductase | H+ + NADPH + 8-methyl-3-oxo-nonanoyl-ACP ⇌ NADP + 8-methyl-3-hydroxy-nonanoyl-ACP | cytosol | 1.1.1.100 | CP022412_2_1131 | -
10-methyl-3-oxo-undecanoyl-ACP:NADP+ oxidoreductase | H+ + NADPH + 10-methyl-3-oxo-undecanoyl-ACP ⇌ NADP + 10-methyl-3-hydroxy-undecanoyl-ACP | cytosol | 1.1.1.100 | CP022412_2_1131 | -
12-methyl-3-oxo-tridecanoyl-ACP:NADP+ oxidoreductase | H+ + NADPH + 12-methyl-3-oxo-tridecanoyl-ACP ⇌ NADP + 12-methyl-3-hydroxy-tridecanoyl-ACP | cytosol | 1.1.1.100 | CP022412_2_1131 | -
14-methyl-3-oxo-pentadecanoyl-ACP:NADP+ oxidoreductase | H+ + NADPH + 14-methyl-3-oxo-pentadecanoyl-ACP ⇌ NADP + 14-methyl-3-hydroxy-pentadecanoyl-ACP | cytosol | 1.1.1.100 | CP022412_2_1131 | -
3-Hydroxyoctodecanoyl-ACP:NADP+ oxidoreductase | H+ + NADPH + 3-Oxooctodecanoyl-ACP ⇌ NADP + 3-Hydroxyoctodecanoyl-ACP | cytosol | 1.1.1.100 | CP022412_2_1131 | -
acyl-[acyl-carrier-protein]:NAD+ oxidoreductase | H+ + NADH + trans-2,3-Dehydroacyl-[acyl-carrier protein] → NAD + Acyl-[acyl-carrier protein] | cytosol | 1.3.1.9 | CP022412_2_3154 | -
Acyl-[acyl-carrier protein]:NADP+ oxidoreductase (A-specific) | H+ + NADPH + trans-2,3-Dehydroacyl-[acyl-carrier protein] → NADP + Acyl-[acyl-carrier protein] | cytosol | 1.3.1.10, 1.3.1.104, 1.3.1.39 | CP022412_2_3154 | -
(3R)-3-Hydroxypalmitoyl-[acyl-carrier protein] hydro-lyase | R-3-hydroxypalmitoyl-acyl-carrierprotein- ⇌ H2O + 2-Hexadecenoyl-[acyl-carrier protein] | cytosol | 4.2.1.59 | CP022412_2_1436 | -
rxn07579 | H+ + NADH + (2E)-Octadecenoyl-[acp] → NAD + Stearoyl-[acyl-carrier protein] | cytosol | 1.3.1.9 | CP022412_2_3154 | -
RXN-9548 | H2O + Stearoyl-[acyl-carrier protein] → H+ + ACP + ocdca | cytosol | 3.1.2.14 | - | -
3-oxoacyl-[acyl-carrier-protein] reductase (n-C12:1) | H+ + NADPH + 3-oxo-cis-dodec-5-enoyl-[acyl-carrier protein] ⇌ NADP + (R)-3-hydroxy-cis-dodec-5-enoyl-[acyl-carrier protein] | cytosol | 1.1.1.100 | CP022412_2_1131 | -
3-hydroxyacyl-[acyl-carrier-protein] dehydratase (n-C12:1) | (R)-3-hydroxy-cis-dodec-5-enoyl-[acyl-carrier protein] → H2O + trans-3-cis-5-dodecenoyl-[acyl-carrier protein] | cytosol | 4.2.1.59 | CP022412_2_1436 | -
enoyl-[acyl-carrier-protein] reductase (NADH) (n-C12:1) | H+ + NADH + trans-3-cis-5-dodecenoyl-[acyl-carrier protein] ⇌ NAD + cis-dodec-5-enoyl-[acyl-carrier protein] | cytosol | 1.3.1.9 | CP022412_2_3154 | -
enoyl-[acyl-carrier-protein] reductase (NADPH) (n-C12:1) | H+ + NADPH + trans-3-cis-5-dodecenoyl-[acyl-carrier protein] ⇌ NADP + cis-dodec-5-enoyl-[acyl-carrier protein] | cytosol | 1.3.1.10, 1.3.1.104, 1.3.1.39 | CP022412_2_3154 | -
3-oxoacyl-[acyl-carrier-protein] reductase (n-C14:1) | H+ + NADPH + 3-oxo-cis-myristol-7-eoyl-[acyl-carrier protein] ⇌ NADP + (R)-3-hydroxy-cis-myristol-7-eoyl-[acyl-carrier protein] | cytosol | 1.1.1.100 | CP022412_2_1131 | -
3-hydroxyacyl-[acyl-carrier-protein] dehydratase (n-C14:1) | (R)-3-hydroxy-cis-myristol-7-eoyl-[acyl-carrier protein] → H2O + trans-3-cis-7-myristoleoyl-[acyl-carrier protein] | cytosol | 4.2.1.59 | CP022412_2_1436 | -
enoyl-[acyl-carrier-protein] reductase (NADH) (n-C14:1) | H+ + NADH + trans-3-cis-7-myristoleoyl-[acyl-carrier protein] ⇌ NAD + Tetradecenoyl-ACP | cytosol | 1.3.1.9 | CP022412_2_3154 | -
enoyl-[acyl-carrier-protein] reductase (NADPH) (n-C14:1) | H+ + NADPH + trans-3-cis-7-myristoleoyl-[acyl-carrier protein] ⇌ NADP + Tetradecenoyl-ACP | cytosol | 1.3.1.10, 1.3.1.104, 1.3.1.39 | CP022412_2_3154 | -
3-oxoacyl-[acyl-carrier-protein] reductase (n-C16:1) | H+ + NADPH + 3-oxo-cis-palm-9-eoyl-[acyl-carrier protein] ⇌ NADP + (R)-3-hydroxy-cis-palm-9-eoyl-[acyl-carrier protein] | cytosol | 1.1.1.100 | CP022412_2_1131 | -
3-hydroxyacyl-[acyl-carrier-protein] dehydratase (n-C16:1) | (R)-3-hydroxy-cis-palm-9-eoyl-[acyl-carrier protein] → H2O + trans-3-cis-9-palmitoleoyl-[acyl-carrier protein] | cytosol | 4.2.1.59 | CP022412_2_1436 | -
enoyl-[acyl-carrier-protein] reductase (NADH) (n-C16:1) | H+ + NADH + trans-3-cis-9-palmitoleoyl-[acyl-carrier protein] ⇌ NAD + Hexadecenoyl-ACP | cytosol | 1.3.1.9 | CP022412_2_3154 | -
enoyl-[acyl-carrier-protein] reductase (NADPH) (n-C16:1) | H+ + NADPH + trans-3-cis-9-palmitoleoyl-[acyl-carrier protein] ⇌ NADP + Hexadecenoyl-ACP | cytosol | 1.3.1.10, 1.3.1.104, 1.3.1.39 | CP022412_2_3154 | -
3-oxoacyl-[acyl-carrier-protein] reductase (n-C18:0) | H+ + NADPH + 3-Oxooctadecanoyl-[acyl-carrier protein] ⇌ NADP + R-3-Hydroxyoctadecanoyl-acyl-carrierprotein- | cytosol | 1.1.1.100 | CP022412_2_1131 | -
3-hydroxyacyl-[acyl-carrier-protein] dehydratase (n-C18:0) | R-3-Hydroxyoctadecanoyl-acyl-carrierprotein- → H2O + trans-octadec-2-enoyl-[acyl-carrier protein] | cytosol | 4.2.1.59 | CP022412_2_1436 | -
3-oxoacyl-[acyl-carrier-protein] reductase (n-C18:1) | H+ + NADPH + 3-oxo-cis-vacc-11-enoyl-[acyl-carrier protein] ⇌ NADP + (R)-3-hydroxy-cis-vacc-11-enoyl-[acyl-carrier protein] | cytosol | 1.1.1.100 | CP022412_2_1131 | -
3-hydroxyacyl-[acyl-carrier-protein] dehydratase (n-C18:1) | (R)-3-hydroxy-cis-vacc-11-enoyl-[acyl-carrier protein] → H2O + trans-3-cis-11-vacceoyl-[acyl-carrier protein] | cytosol | 4.2.1.59 | CP022412_2_1436 | -
enoyl-[acyl-carrier-protein] reductase (NADH) (n-C18:1) | H+ + NADH + trans-3-cis-11-vacceoyl-[acyl-carrier protein] ⇌ NAD + Octadecenoyl-ACP | cytosol | 1.3.1.9 | CP022412_2_3154 | -
enoyl-[acyl-carrier-protein] reductase (NADPH) (n-C18:1) | H+ + NADPH + trans-3-cis-11-vacceoyl-[acyl-carrier protein] ⇌ NADP + Octadecenoyl-ACP | cytosol | 1.3.1.10, 1.3.1.104, 1.3.1.39 | CP022412_2_3154 | -
fatty-acyl-ACP hydrolase | H2O + Octadecanoyl-ACP → H+ + ACP + ocdca | cytosol | 3.1.2.14 | - | -